Pantothenate and CoA biosynthesis in Shewanella oneidensis
Subsystem of Shewanella_oneidensis_MR-1_SEED_model (cdanielmachado/carveme_paper), a genome-scale metabolic model of Shewanella oneidensis. It holds 15 reactions and 12 genes.
The model file names no subsystems; reactions are grouped by the subsystem or pathway that their identifiers have in BiGG, VMH, KEGG or MetaCyc, so a group may be only a fragment of its pathway.

reaction | equation | compartment | EC | gene rule | PMID
pantetheine amidohydrolase | H2O + Pantetheine ⇌ PAN + Cysteamine | cytosol_0 | 3.5.1.92 | SO2338 | -
ATP:pantothenate 4'-phosphotransferase | ATP + PAN ⇌ ADP + H+ + 4-phosphopantothenate | cytosol_0 | 2.7.1.33 | SO0215 or SO0215 | -
4 Phosphopantothenate L cysteine ligase | CTP + L-Cysteine + 4-phosphopantothenate → PPi + CMP + 2 H+ + (R)-4'-Phosphopantothenoyl-L-cysteine | cytosol_0 | 6.3.2.5 | SO4249 | -
ATP:pantothenate 4'-phosphotransferase | ATP + N-Pantothenoylcysteine ⇌ ADP + H+ + (R)-4'-Phosphopantothenoyl-L-cysteine | cytosol_0 | 2.7.1.33 | SO0215 | -
N-[(R)-4'-Phosphopantothenoyl]-L-cysteine carboxy-lyase | H+ + (R)-4'-Phosphopantothenoyl-L-cysteine → CO2 + Phosphopantetheine | cytosol_0 | 4.1.1.36 | SO4249 and SO4249 | -
ATP:pantetheine-4'-phosphate adenylyltransferase | ATP + Phosphopantetheine ⇌ PPi + Dephospho-CoA | cytosol_0 | 2.7.7.3 | SO4684 | -
ATP:dephospho-CoA 3'-phosphotransferase | ATP + Dephospho-CoA → ADP + CoA + H+ | cytosol_0 | 2.7.1.24 | SO0413 | -
ATP:pantothenate 4'-phosphotransferase | ATP + Pantetheine ⇌ ADP + H+ + Phosphopantetheine | cytosol_0 | 2.7.1.33, 2.7.1.34 | SO0215 | -
4 Phosphopantothenate L cysteine ligase | ATP + L-Cysteine + 4-phosphopantothenate → PPi + AMP + 2 H+ + (R)-4'-Phosphopantothenoyl-L-cysteine | cytosol_0 | 6.3.2.5, 6.3.2.51 | SO4249 | -
Pantoate NADP plus 2 oxidoreductase | NADP + Pantoate ⇌ NADPH + H+ + 2-Dehydropantoate | cytosol_0 | 1.1.1.169 | SO4349 or SO3817 or SO3817 | -
5 10 Methylenetetrahydrofolate 3 methyl 2 oxobutanoate hydroxymethyltransferase | H2O + 3-Methyl-2-oxobutanoate + 5-10-Methylenetetrahydrofolate ⇌ Tetrahydrofolate + 2-Dehydropantoate | cytosol_0 | 2.1.2.11 | SO0870 or SO0442 | -
2,3-Dihydroxy-3-methylbutanoate:NADP+ oxidoreductase (isomerizing) | NADPH + H+ + ALCTT ⇌ NADP + 2,3-Dihydroxy-isovalerate | cytosol_0 | 1.1.1.86 | SO4349 or SO4349 | -
2,3-Dihydroxy-3-methylbutanoate hydro-lyase | 2,3-Dihydroxy-isovalerate → H2O + 3-Methyl-2-oxobutanoate | cytosol_0 | 4.2.1.9 | SO4345 | -
[Acyl-carrier-protein] 4'-pantetheine-phosphohydrolase | H2O + ACP → 2 H+ + Phosphopantetheine + apo-ACP | cytosol_0 | 3.1.4.14 | SO3116 | -
CoA:apo-[acyl-carrier-protein] pantetheinephosphotransferase | CoA + apo-ACP ⇌ Adenosine 3-5-bisphosphate + ACP | cytosol_0 | 2.7.8.-, 2.7.8.7 | SO1352 | -

Genes: SO4249, SO4345, SO0413, SO4684, SO3116, SO1352, SO0215, SO2338, SO4349, SO3817, SO0870, SO0442